One subsystem of SRR9274935.asm1 (Gibbons-Lab/2021_microbiome_course_data), a genome-scale metabolic model of an organism or community that the file does not name: 3 reactions and 5 genes.
The model file names no subsystems; reactions are grouped by the subsystem or pathway that their identifiers have in BiGG, VMH, KEGG or MetaCyc, so a group may be only a fragment of its pathway.

- H2O + Indole 3 acetaldehyde + NAD+ -> 2 H+ + Indole 3 acetate + NADH in the cytosol. Aldehyde dehydrogenase (indole-3-acetaldehyde, NAD) (EC 1.2.1.3), encoded by k141_53_31.
- 2 Oxoadipate + CoA + NAD+ -> CO2 + Glutaryl-CoA mitochondria + NADH in the cytosol. ODH2E, no gene assigned.
- 2-Oxoglutarate + L-Tryptophan <-> L-Glutamate + Indolepyruvate in the cytosol. Tryptophan transaminase (EC 2.6.1.27), encoded by k141_23_54 or k141_53_12 or k141_5_20 or k141_67_34.

Subsystem: Tryptophan metabolism